Pathway: Biosynthesis of cofactors - Xanthomonas sacchari
KEGG pathway xsa01240
Organism: Xanthomonas sacchari (Prokaryotes > Bacteria > other Gammaproteobacteria > Xanthomonas)
Genes are placed on KEGG's reference pathway by orthology. The organism may not use every step.
Class: Pathway map

## Heme biosynthesis, plants and bacteria, glutamate => heme (module M00121, complete in this genome)
Step 1: L-Glutamate => L-Glutamyl-tRNA(Glu). tRNA(Glu) + L-Glutamate + ATP <=> L-Glutamyl-tRNA(Glu) + Diphosphate + AMP (R05578, EC 6.1.1.17). Catalysed by glutamyl-tRNA synthetase: SB85_18930.
Step 2: L-Glutamyl-tRNA(Glu) => (S)-4-Amino-5-oxopentanoate. L-Glutamyl-tRNA(Glu) + NADPH + H+ <=> (S)-4-Amino-5-oxopentanoate + tRNA(Glu) + NADP+ (R04109, EC 1.2.1.70). Catalysed by glutamyl-tRNA reductase: SB85_08345.
Step 3: (S)-4-Amino-5-oxopentanoate => 5-Aminolevulinate. 5-Aminolevulinate <=> (S)-4-Amino-5-oxopentanoate (R02272, EC 5.4.3.8). Catalysed by glutamate-1-semialdehyde 2,1-aminomutase: SB85_05000, SB85_17490.
Step 4: 5-Aminolevulinate => Porphobilinogen. 2 5-Aminolevulinate <=> Porphobilinogen + 2 H2O (R00036, EC 4.2.1.24). Catalysed by porphobilinogen synthase: SB85_14365.
Step 5: Porphobilinogen => Hydroxymethylbilane. 4 Porphobilinogen + H2O <=> Hydroxymethylbilane + 4 Ammonia (R00084, EC 2.5.1.61). Catalysed by hydroxymethylbilane synthase: SB85_16455.
Step 6: Hydroxymethylbilane => Uroporphyrinogen III. Hydroxymethylbilane <=> Uroporphyrinogen III + H2O (R03165, EC 4.2.1.75). Catalysed by uroporphyrinogen-III synthase: SB85_13725.
Step 7: Uroporphyrinogen III => Coproporphyrinogen III. Uroporphyrinogen III <=> Coproporphyrinogen III + 4 CO2 (R03197, EC 4.1.1.37). Catalysed by uroporphyrinogen decarboxylase: hemE (SB85_19725).
Step 8: Coproporphyrinogen III => Protoporphyrinogen IX. Coproporphyrinogen III + Oxygen <=> Protoporphyrinogen IX + 2 CO2 + 2 H2O (R03220, EC 1.3.3.3). Catalysed by coproporphyrinogen III oxidase: SB85_12215. Alternatively: Coproporphyrinogen III + 2 S-Adenosyl-L-methionine <=> Protoporphyrinogen IX + 2 CO2 + 2 L-Methionine + 2 5'-Deoxyadenosine (R06895, EC 1.3.98.3). Catalysed by oxygen-independent coproporphyrinogen III oxidase: SB85_20220.
Step 9: Protoporphyrinogen IX => Protoporphyrin. Protoporphyrinogen IX + 3 Acceptor <=> Protoporphyrin + 3 Reduced acceptor (R12605, EC 1.3.99.-). Catalysed by protoporphyrinogen IX oxidase: SB85_05220.
Step 10: Protoporphyrin => Heme. Protoporphyrin + Fe2+ <=> Heme + 2 H+ (R00310, EC 4.98.1.1). Catalysed by protoporphyrin/coproporphyrin ferrochelatase: SB85_12100.

## Riboflavin biosynthesis, plants and bacteria, GTP => riboflavin/FMN/FAD (module M00125, complete in this genome)
Step 1: GTP => 2,5-Diamino-6-(5-phospho-D-ribosylamino)pyrimidin-4(3H)-one. GTP + 4 H2O <=> Formate + 2,5-Diamino-6-(5-phospho-D-ribosylamino)pyrimidin-4(3H)-one + 2 Orthophosphate (R00425, EC 3.5.4.25). Catalysed by GTP cyclohydrolase II: SB85_16055; 3,4-dihydroxy 2-butanone 4-phosphate synthase / GTP cyclohydrolase II: SB85_09185.
Step 2: 2,5-Diamino-6-(5-phospho-D-ribosylamino)pyrimidin-4(3H)-one => 5-Amino-6-(5'-phosphoribosylamino)uracil. 2,5-Diamino-6-(5-phospho-D-ribosylamino)pyrimidin-4(3H)-one + H2O <=> 5-Amino-6-(5'-phosphoribosylamino)uracil + Ammonia (R03459, EC 3.5.4.26). Catalysed by diaminohydroxyphosphoribosylaminopyrimidine deaminase / 5-amino-6-(5-phosphoribosylamino)uracil reductase: SB85_09195.
Step 3: 5-Amino-6-(5'-phosphoribosylamino)uracil => 5-Amino-6-(5'-phospho-D-ribitylamino)uracil. 5-Amino-6-(5'-phospho-D-ribitylamino)uracil + NADP+ <=> 5-Amino-6-(5'-phosphoribosylamino)uracil + NADPH + H+ (R03458, EC 1.1.1.193). Catalysed by diaminohydroxyphosphoribosylaminopyrimidine deaminase / 5-amino-6-(5-phosphoribosylamino)uracil reductase: SB85_09195.
Step 4: 5-Amino-6-(5'-phospho-D-ribitylamino)uracil => 5-Amino-6-(1-D-ribitylamino)uracil. 5-Amino-6-(5'-phospho-D-ribitylamino)uracil + H2O <=> 5-Amino-6-(1-D-ribitylamino)uracil + Orthophosphate (R07280, EC 3.1.3.104). Catalysed by FMN hydrolase / 5-amino-6-(5-phospho-D-ribitylamino)uracil phosphatase: SB85_15390.
Step 5: New starting compound: D-Ribulose 5-phosphate => L-3,4-Dihydroxybutan-2-one 4-phosphate. D-Ribulose 5-phosphate <=> L-3,4-Dihydroxybutan-2-one 4-phosphate + Formate (R07281, EC 4.1.99.12). Catalysed by 3,4-dihydroxy 2-butanone 4-phosphate synthase / GTP cyclohydrolase II: SB85_09185.
Step 6: 5-Amino-6-(1-D-ribitylamino)uracil + L-3,4-Dihydroxybutan-2-one 4-phosphate => 6,7-Dimethyl-8-(D-ribityl)lumazine. 5-Amino-6-(1-D-ribitylamino)uracil + L-3,4-Dihydroxybutan-2-one 4-phosphate <=> 6,7-Dimethyl-8-(D-ribityl)lumazine + 2 H2O + Orthophosphate (R04457, EC 2.5.1.78). Catalysed by 6,7-dimethyl-8-ribityllumazine synthase: SB85_09180.
Step 7: 6,7-Dimethyl-8-(D-ribityl)lumazine => Riboflavin. 2 6,7-Dimethyl-8-(D-ribityl)lumazine <=> Riboflavin + 5-Amino-6-(1-D-ribitylamino)uracil (R00066, EC 2.5.1.9). Catalysed by riboflavin synthase: SB85_09190.
Step 8: Riboflavin => FMN. ATP + Riboflavin <=> ADP + FMN (R00549, EC 2.7.1.26). Catalysed by riboflavin kinase / FMN adenylyltransferase: SB85_06915.
Step 9: FMN => FAD. ATP + FMN <=> Diphosphate + FAD (R00161, EC 2.7.7.2). Catalysed by riboflavin kinase / FMN adenylyltransferase: SB85_06915.

## Siroheme biosynthesis, glutamyl-tRNA => siroheme (module M00846, complete in this genome)
Step 1: L-Glutamyl-tRNA(Glu) => (S)-4-Amino-5-oxopentanoate. Reaction R04109 (SB85_08345), as in step 2 of module M00121.
Step 2: (S)-4-Amino-5-oxopentanoate => 5-Aminolevulinate. Reaction R02272 (SB85_05000, SB85_17490), as in step 3 of module M00121.
Step 3: 5-Aminolevulinate => Porphobilinogen. Reaction R00036 (SB85_14365), as in step 4 of module M00121.
Step 4: Porphobilinogen => Hydroxymethylbilane. Reaction R00084 (SB85_16455), as in step 5 of module M00121.
Step 5: Hydroxymethylbilane => Uroporphyrinogen III. Reaction R03165 (SB85_13725), as in step 6 of module M00121.
Step 6: Uroporphyrinogen III => Precorrin 2. 2 S-Adenosyl-L-methionine + Uroporphyrinogen III <=> 2 S-Adenosyl-L-homocysteine + Precorrin 2 (R03194, EC 2.1.1.107). Catalysed by uroporphyrin-III C-methyltransferase / precorrin-2 dehydrogenase / sirohydrochlorin ferrochelatase: SB85_18010; uroporphyrin-III C-methyltransferase: SB85_13720.
Step 7: Precorrin 2 => Sirohydrochlorin. Precorrin 2 + NAD+ <=> Sirohydrochlorin + NADH + H+ (R03947, EC 1.3.1.76). Catalysed by uroporphyrin-III C-methyltransferase / precorrin-2 dehydrogenase / sirohydrochlorin ferrochelatase: SB85_18010; precorrin-2 dehydrogenase: SB85_16365.
Step 8: Sirohydrochlorin => Siroheme. Siroheme + 2 H+ <=> Fe2+ + Sirohydrochlorin (R02864, EC 4.99.1.4). Catalysed by uroporphyrin-III C-methyltransferase / precorrin-2 dehydrogenase / sirohydrochlorin ferrochelatase: SB85_18010.

## Pyrimidine ribonucleotide biosynthesis, UMP => UDP/UTP,CDP/CTP (module M00052, complete in this genome)
Step 1: UMP <=> UDP. ATP + UMP <=> ADP + UDP (R00158, EC 2.7.4.22). Catalysed by uridylate kinase: SB85_05140.
Step 2: UDP <=> UTP. ATP + UDP <=> ADP + UTP (R00156, EC 2.7.4.6). Catalysed by nucleoside-diphosphate kinase: SB85_02850.
Step 3: UTP => CTP. ATP + UTP + Ammonia <=> ADP + Orthophosphate + CTP (R00571, EC 6.3.4.2). Catalysed by CTP synthase: pyrG (SB85_19995). Alternatively: ATP + UTP + L-Glutamine + H2O <=> ADP + Orthophosphate + CTP + L-Glutamate (R00573, EC 6.3.4.2). Catalysed by CTP synthase: pyrG.
Step 4: CTP <=> CDP. ATP + CDP <=> ADP + CTP (R00570, EC 2.7.4.6). Catalysed by nucleoside-diphosphate kinase: SB85_02850.

## Pantothenate biosynthesis, valine/L-aspartate => pantothenate (module M00119, complete in this genome)
Step 1: L-Valine <=> 3-Methyl-2-oxobutanoic acid. L-Valine + 2-Oxoglutarate <=> 3-Methyl-2-oxobutanoic acid + L-Glutamate (R01214, EC 2.6.1.42). Catalysed by branched-chain amino acid aminotransferase: SB85_08425.
Step 2: 3-Methyl-2-oxobutanoic acid => 2-Dehydropantoate. 5,10-Methylenetetrahydrofolate + 3-Methyl-2-oxobutanoic acid + H2O <=> Tetrahydrofolate + 2-Dehydropantoate (R01226, EC 2.1.2.11). Catalysed by 3-methyl-2-oxobutanoate hydroxymethyltransferase: panB (SB85_01070).
Step 3: 2-Dehydropantoate => (R)-Pantoate. (R)-Pantoate + NADP+ <=> 2-Dehydropantoate + NADPH + H+ (R02472, EC 1.1.1.169). Catalysed by 2-dehydropantoate 2-reductase: SB85_14195.
Step 4: New starting compound: L-Aspartate => beta-Alanine. L-Aspartate <=> beta-Alanine + CO2 (R00489, EC 4.1.1.11). Catalysed by aspartate 1-decarboxylase: SB85_01080.
Step 5: (R)-Pantoate + beta-Alanine => Pantothenate. ATP + (R)-Pantoate + beta-Alanine <=> AMP + Diphosphate + Pantothenate (R02473, EC 6.3.2.1). Catalysed by pantoate--beta-alanine ligase: SB85_01075.

## Coenzyme A biosynthesis, pantothenate => CoA (module M00120, complete in this genome)
Step 1: Pantothenate => D-4'-Phosphopantothenate. ATP + Pantothenate <=> ADP + D-4'-Phosphopantothenate (R03018, EC 2.7.1.33). Catalysed by type III pantothenate kinase: SB85_11440.
Step 2: D-4'-Phosphopantothenate => (R)-4'-Phosphopantothenoyl-L-cysteine. CTP + D-4'-Phosphopantothenate + L-Cysteine <=> CMP + Diphosphate + (R)-4'-Phosphopantothenoyl-L-cysteine (R04231, EC 6.3.2.5). Catalysed by phosphopantothenoylcysteine decarboxylase / phosphopantothenate---cysteine ligase: SB85_14940.
Step 3: (R)-4'-Phosphopantothenoyl-L-cysteine => Pantetheine 4'-phosphate. (R)-4'-Phosphopantothenoyl-L-cysteine <=> Pantetheine 4'-phosphate + CO2 (R03269, EC 4.1.1.36). Catalysed by phosphopantothenoylcysteine decarboxylase / phosphopantothenate---cysteine ligase: SB85_14940.
Step 4: Pantetheine 4'-phosphate => Dephospho-CoA. ATP + Pantetheine 4'-phosphate <=> Diphosphate + Dephospho-CoA (R03035, EC 2.7.7.3). Catalysed by pantetheine-phosphate adenylyltransferase: SB85_05380.
Step 5: Dephospho-CoA => CoA. ATP + Dephospho-CoA <=> ADP + CoA (R00130, EC 2.7.1.24). Catalysed by dephospho-CoA kinase: SB85_18220.

## Biotin biosynthesis, pimeloyl-ACP/CoA => biotin (module M00123, complete in this genome)
Step 1: Pimeloyl-[acyl-carrier protein] => 8-Amino-7-oxononanoate. Pimeloyl-[acyl-carrier protein] + L-Alanine <=> 8-Amino-7-oxononanoate + Acyl-carrier protein + CO2 (R10124, EC 2.3.1.47). Catalysed by 8-amino-7-oxononanoate synthase: SB85_14770.
Step 2: New starting compound: Pimeloyl-CoA => 8-Amino-7-oxononanoate. Pimeloyl-CoA + L-Alanine <=> 8-Amino-7-oxononanoate + CoA + CO2 (R03210, EC 2.3.1.47). Catalysed by 8-amino-7-oxononanoate synthase: SB85_14770.
Step 3: 8-Amino-7-oxononanoate => 7,8-Diaminononanoate. S-Adenosyl-L-methionine + 8-Amino-7-oxononanoate <=> S-Adenosyl-4-methylthio-2-oxobutanoate + 7,8-Diaminononanoate (R03231, EC 2.6.1.62). Catalysed by adenosylmethionine---8-amino-7-oxononanoate aminotransferase: SB85_00735.
Step 4: 7,8-Diaminononanoate => Dethiobiotin. ATP + 7,8-Diaminononanoate + CO2 <=> ADP + Orthophosphate + Dethiobiotin (R03182, EC 6.3.3.3). Catalysed by dethiobiotin synthetase: SB85_09805.
Step 5: Dethiobiotin => Biotin. Dethiobiotin + Sulfur donor + 2 S-Adenosyl-L-methionine + 2 e- + 2 H+ <=> Biotin + 2 L-Methionine + 2 5'-Deoxyadenosine (R01078, EC 2.8.1.6). Catalysed by biotin synthase: SB85_14775.

## Adenine ribonucleotide biosynthesis, IMP => ADP,ATP (module M00049, complete in this genome)
Step 1: IMP => N6-(1,2-Dicarboxyethyl)-AMP. GTP + IMP + L-Aspartate <=> GDP + Orthophosphate + N6-(1,2-Dicarboxyethyl)-AMP (R01135, EC 6.3.4.4). Catalysed by adenylosuccinate synthase: SB85_07280.
Step 2: N6-(1,2-Dicarboxyethyl)-AMP => AMP. N6-(1,2-Dicarboxyethyl)-AMP <=> Fumarate + AMP (R01083, EC 4.3.2.2). Catalysed by adenylosuccinate lyase: SB85_03500.
Step 3: AMP => ADP. ATP + AMP <=> 2 ADP (R00127, EC 2.7.4.3). Catalysed by adenylate kinase: SB85_17425.
Step 4: ADP => ATP. ATP + NDP <=> ADP + Nucleoside triphosphate (R00331, EC 2.7.4.6). Catalysed by nucleoside-diphosphate kinase: SB85_02850.

## Lipoic acid biosynthesis, plants and bacteria, octanoyl-ACP => dihydrolipoyl-E2/H (module M00881, complete in this genome)
Step 1: Octanoyl-[acp] => [Lipoyl-carrier protein E2]-N6-octanoyl-L-lysine. Octanoyl-[acp] + Lipoyl-carrier protein E2 <=> [Lipoyl-carrier protein E2]-N6-octanoyl-L-lysine + Acyl-carrier protein (R12427, EC 2.3.1.181). Catalysed by lipoyl(octanoyl) transferase: SB85_16735.
Step 2: [Lipoyl-carrier protein E2]-N6-octanoyl-L-lysine => Enzyme N6-(dihydrolipoyl)lysine. [Lipoyl-carrier protein E2]-N6-octanoyl-L-lysine + [Fe-S] cluster scaffold protein carrying a [4Fe-4S]2+ cluster + 2 S-Adenosyl-L-methionine + 2 Reduced [2Fe-2S] ferredoxin + 8 H+ <=> Enzyme N6-(dihydrolipoyl)lysine + [Fe-S] cluster scaffold protein + 2 Hydrogen sulfide + 4 Fe2+ + 2 L-Methionine + 2 5'-Deoxyadenosine + 2 Oxidized [2Fe-2S] ferredoxin (R12423, EC 2.8.1.8). Catalysed by lipoyl synthase: SB85_16740.
Step 3: From the substrate of step 1: Octanoyl-[acp] => [Glycine cleavage system H]-N6-octanoyl-L-lysine. Octanoyl-[acp] + Glycine cleavage system H <=> [Glycine cleavage system H]-N6-octanoyl-L-lysine + Acyl-carrier protein (R12428, EC 2.3.1.181). Catalysed by lipoyl(octanoyl) transferase: SB85_16735.
Step 4: [Glycine cleavage system H]-N6-octanoyl-L-lysine => Dihydrolipoylprotein. [Glycine cleavage system H]-N6-octanoyl-L-lysine + [Fe-S] cluster scaffold protein carrying a [4Fe-4S]2+ cluster + 2 S-Adenosyl-L-methionine + 2 Reduced [2Fe-2S] ferredoxin + 8 H+ <=> Dihydrolipoylprotein + [Fe-S] cluster scaffold protein + 2 Hydrogen sulfide + 4 Fe2+ + 2 L-Methionine + 2 5'-Deoxyadenosine + 2 Oxidized [2Fe-2S] ferredoxin (R12424, EC 2.8.1.8). Catalysed by lipoyl synthase: SB85_16740.

## Glutathione biosynthesis, glutamate => glutathione (module M00118, complete in this genome)
Step 1: L-Glutamate => gamma-L-Glutamyl-L-cysteine. ATP + L-Glutamate + L-Cysteine <=> ADP + Orthophosphate + gamma-L-Glutamyl-L-cysteine (R00894, EC 6.3.2.2). Catalysed by glutamate---cysteine ligase: SB85_16970.
Step 2: gamma-L-Glutamyl-L-cysteine => Glutathione. ATP + gamma-L-Glutamyl-L-cysteine + Glycine <=> ADP + Orthophosphate + Glutathione (R00497, EC 6.3.2.3). Catalysed by glutathione synthase: SB85_00480.

## Pimeloyl-ACP biosynthesis, BioC-BioH pathway, malonyl-ACP => pimeloyl-ACP (module M00572, partly present)
Step 1: Malonyl-[acyl-carrier protein] => Malonyl-[acp] methyl ester. S-Adenosyl-L-methionine + Malonyl-[acyl-carrier protein] <=> S-Adenosyl-L-homocysteine + Malonyl-[acp] methyl ester (R09543, EC 2.1.1.197). Catalysed by malonyl-CoA O-methyltransferase: SB85_02240, SB85_14750.
Step 2: Malonyl-[acp] methyl ester => 3-Ketoglutaryl-[acp] methyl ester. Malonyl-[acp] methyl ester + Malonyl-[acyl-carrier protein] <=> 3-Ketoglutaryl-[acp] methyl ester + CO2 + Acyl-carrier protein (R10115, EC 2.3.1.179, 2.3.1.41). Catalysed by 3-oxoacyl-[acyl-carrier-protein] synthase I: SB85_09840, SB85_11820; 3-oxoacyl-[acyl-carrier-protein] synthase II: SB85_07510.
Step 3: 3-Ketoglutaryl-[acp] methyl ester => 3-Hydroxyglutaryl-[acp] methyl ester. 3-Ketoglutaryl-[acp] methyl ester + NADPH + H+ <=> 3-Hydroxyglutaryl-[acp] methyl ester + NADP+ (R10116, EC 1.1.1.100). Catalysed by 3-oxoacyl-[acyl-carrier protein] reductase: fabG (SB85_07520), fabG (SB85_11845), SB85_14755.
Step 4: 3-Hydroxyglutaryl-[acp] methyl ester => Enoylglutaryl-[acp] methyl ester. 3-Hydroxyglutaryl-[acp] methyl ester <=> Enoylglutaryl-[acp] methyl ester + H2O (R10117, EC 4.2.1.59). Catalysed by 3-hydroxyacyl-[acyl-carrier-protein] dehydratase: SB85_05180.
Step 5: Enoylglutaryl-[acp] methyl ester => Glutaryl-[acp] methyl ester. Reaction R10118. No gene is listed for this step.
Step 6: Glutaryl-[acp] methyl ester => 3-Ketopimeloyl-[acp] methyl ester. Glutaryl-[acp] methyl ester + Malonyl-[acyl-carrier protein] <=> 3-Ketopimeloyl-[acp] methyl ester + CO2 + Acyl-carrier protein (R10119, EC 2.3.1.179, 2.3.1.41). Catalysed by 3-oxoacyl-[acyl-carrier-protein] synthase I: SB85_09840, SB85_11820; 3-oxoacyl-[acyl-carrier-protein] synthase II: SB85_07510.
Step 7: 3-Ketopimeloyl-[acp] methyl ester => 3-Hydroxypimeloyl-[acp] methyl ester. 3-Ketopimeloyl-[acp] methyl ester + NADPH + H+ <=> 3-Hydroxypimeloyl-[acp] methyl ester + NADP+ (R10120, EC 1.1.1.100). Catalysed by 3-oxoacyl-[acyl-carrier protein] reductase: fabG, SB85_14755.
Step 8: 3-Hydroxypimeloyl-[acp] methyl ester => Enoylpimeloyl-[acp] methyl ester. 3-Hydroxypimeloyl-[acp] methyl ester <=> Enoylpimeloyl-[acp] methyl ester + H2O (R10121, EC 4.2.1.59). Catalysed by 3-hydroxyacyl-[acyl-carrier-protein] dehydratase: SB85_05180.
Step 9: Enoylpimeloyl-[acp] methyl ester => Pimeloyl-[acyl-carrier protein] methyl ester. Reaction R10122. No gene is listed for this step.
Step 10: Pimeloyl-[acyl-carrier protein] methyl ester => Pimeloyl-[acyl-carrier protein]. Pimeloyl-[acyl-carrier protein] methyl ester + H2O <=> Pimeloyl-[acyl-carrier protein] + Methanol (R09725, EC 3.1.1.85). Catalysed by pimeloyl-[acyl-carrier protein] methyl ester esterase: SB85_14760.

## Ubiquinone biosynthesis, prokaryotes, chorismate (+ polyprenyl-PP) => ubiquinol (module M00117, partly present)
Step 1: Chorismate <=> 4-Hydroxybenzoate. 4-Hydroxybenzoate + Pyruvate <=> Chorismate (R01302, EC 4.1.3.40). Catalysed by chorismate lyase / 3-hydroxybenzoate synthase: SB85_11895.
Step 2: 4-Hydroxybenzoate + all-trans-Polyprenyl diphosphate => 4-Hydroxy-3-polyprenylbenzoate. all-trans-Polyprenyl diphosphate + 4-Hydroxybenzoate <=> 4-Hydroxy-3-polyprenylbenzoate + Diphosphate (R05000, EC 2.5.1.39). Catalysed by 4-hydroxybenzoate polyprenyltransferase: ubiA (SB85_14790).
Step 3: 4-Hydroxy-3-polyprenylbenzoate => 2-Polyprenylphenol. Reaction R04985. No gene is listed for this step.
Step 4: 2-Polyprenylphenol => 2-Polyprenyl-6-hydroxyphenol. Reaction R08768. No gene is listed for this step.
Step 5: 2-Polyprenyl-6-hydroxyphenol => 2-Polyprenyl-6-methoxyphenol. 2-Polyprenyl-6-hydroxyphenol + S-Adenosyl-L-methionine <=> 2-Polyprenyl-6-methoxyphenol + S-Adenosyl-L-homocysteine (R08769, EC 2.1.1.222). Catalysed by 2-polyprenyl-6-hydroxyphenyl methylase / 3-demethylubiquinone-9 3-methyltransferase: SB85_18670.
Step 6: 2-Polyprenyl-6-methoxyphenol => 2-Methoxy-6-all-trans-polyprenyl-1,4-benzoquinol. 2-Polyprenyl-6-methoxyphenol + Oxygen <=> 2-Methoxy-6-all-trans-polyprenyl-1,4-benzoquinol + H2O (R12658, EC 1.14.13.-). Catalysed by 2-octaprenyl-6-methoxyphenol hydroxylase: SB85_08675.
Step 7: 2-Methoxy-6-all-trans-polyprenyl-1,4-benzoquinol => 5-Methoxy-2-methyl-3-(all-trans-polyprenyl)benzene-1,4-diol. S-Adenosyl-L-methionine + 2-Methoxy-6-all-trans-polyprenyl-1,4-benzoquinol <=> S-Adenosyl-L-homocysteine + 5-Methoxy-2-methyl-3-(all-trans-polyprenyl)benzene-1,4-diol (R09737, EC 2.1.1.201). Catalysed by demethylmenaquinone methyltransferase / 2-methoxy-6-polyprenyl-1,4-benzoquinol methylase: SB85_16560.
Step 8: 5-Methoxy-2-methyl-3-(all-trans-polyprenyl)benzene-1,4-diol => 3-Demethylubiquinol. 5-Methoxy-2-methyl-3-(all-trans-polyprenyl)benzene-1,4-diol + Reduced acceptor + Oxygen <=> 3-Demethylubiquinol + Acceptor + H2O (R12067, EC 1.14.99.60). Catalysed by 3-demethoxyubiquinol 3-hydroxylase: SB85_08670; 3-demethoxyubiquinol 3-hydroxylase: SB85_11135.
Step 9: 3-Demethylubiquinol => Ubiquinol. S-Adenosyl-L-methionine + 3-Demethylubiquinol <=> S-Adenosyl-L-homocysteine + Ubiquinol (R12657, EC 2.1.1.64). Catalysed by 2-polyprenyl-6-hydroxyphenyl methylase / 3-demethylubiquinone-9 3-methyltransferase: SB85_18670.

## NAD biosynthesis, tryptophan => quinolinate => NAD (module M00912, partly present)
Step 1: L-Tryptophan => L-Formylkynurenine. L-Tryptophan + Oxygen <=> L-Formylkynurenine (R00678, EC 1.13.11.11). Catalysed by tryptophan 2,3-dioxygenase: SB85_15730.
Step 2: L-Formylkynurenine => L-Kynurenine. L-Formylkynurenine + H2O <=> Formate + L-Kynurenine (R01959, EC 3.5.1.9). Catalysed by arylformamidase: SB85_11655.
Step 3: L-Kynurenine => 3-Hydroxy-L-kynurenine. L-Kynurenine + Oxygen + NADPH + H+ <=> 3-Hydroxy-L-kynurenine + NADP+ + H2O (R01960, EC 1.14.13.9). Catalysed by kynurenine 3-monooxygenase: SB85_03310.
Step 4: 3-Hydroxy-L-kynurenine => 3-Hydroxyanthranilate. 3-Hydroxy-L-kynurenine + H2O <=> 3-Hydroxyanthranilate + L-Alanine (R02668, EC 3.7.1.3). Catalysed by kynureninase: SB85_03305.
Step 5: 3-Hydroxyanthranilate => 2-Amino-3-carboxymuconate semialdehyde. 3-Hydroxyanthranilate + Oxygen <=> 2-Amino-3-carboxymuconate semialdehyde (R02665, EC 1.13.11.6). Catalysed by 3-hydroxyanthranilate 3,4-dioxygenase: SB85_03295.
Step 6: 2-Amino-3-carboxymuconate semialdehyde => Quinolinate. Quinolinate + H2O <=> 2-Amino-3-carboxymuconate semialdehyde (R04293). Non-enzymatic.
Step 7: Quinolinate => Nicotinate D-ribonucleotide. Nicotinate D-ribonucleotide + Diphosphate + CO2 <=> Quinolinate + 5-Phospho-alpha-D-ribose 1-diphosphate (R03348, EC 2.4.2.19). Catalysed by nicotinate-nucleotide pyrophosphorylase (carboxylating): SB85_04495.
Step 8: Nicotinate D-ribonucleotide => Deamino-NAD+. ATP + Nicotinate D-ribonucleotide <=> Diphosphate + Deamino-NAD+ (R03005, EC 2.7.7.18). Catalysed by nicotinate-nucleotide adenylyltransferase: SB85_06095.
Step 9: Deamino-NAD+ => NAD+. Reaction R00189 or R00257. No gene is listed for this step.

## Thiamine biosynthesis, prokaryotes, AIR (+ DXP/tyrosine) => TMP/TPP (module M00127, partly present)
Step 1: Sulfur-carrier protein => Adenylyl-[sulfur-carrier protein]. Reaction R07459. No gene is listed for this step.
Step 2: Adenylyl-[sulfur-carrier protein] => Thiocarboxy-[sulfur-carrier protein]. Reaction R07461. No gene is listed for this step.
Step 3: New starting compound: L-Tyrosine => Iminoglycine. Reaction R10246. No gene is listed for this step.
Step 4: 1-Deoxy-D-xylulose 5-phosphate + Iminoglycine + Thiocarboxy-[sulfur-carrier protein] => 2-[(2R,5Z)-2-Carboxy-4-methylthiazol-5(2H)-ylidene]ethyl phosphate. 1-Deoxy-D-xylulose 5-phosphate + Iminoglycine + Thiocarboxy-[sulfur-carrier protein] <=> 2-[(2R,5Z)-2-Carboxy-4-methylthiazol-5(2H)-ylidene]ethyl phosphate + Sulfur-carrier protein + 2 H2O (R10247, EC 2.8.1.10). Catalysed by thiazole synthase: SB85_18170.
Step 5: 2-[(2R,5Z)-2-Carboxy-4-methylthiazol-5(2H)-ylidene]ethyl phosphate => 2-(2-Carboxy-4-methylthiazol-5-yl)ethyl phosphate. Reaction R09977. No gene is listed for this step.
Step 6: New starting compound: Aminoimidazole ribotide => 4-Amino-2-methyl-5-(phosphooxymethyl)pyrimidine. Aminoimidazole ribotide + S-Adenosyl-L-methionine <=> 4-Amino-2-methyl-5-(phosphooxymethyl)pyrimidine + 5'-Deoxyadenosine + L-Methionine + Formate + CO (R03472, EC 4.1.99.17). Catalysed by phosphomethylpyrimidine synthase: SB85_17365.
Step 7: 4-Amino-2-methyl-5-(phosphooxymethyl)pyrimidine => 4-Amino-5-hydroxymethyl-2-methylpyrimidine diphosphate. ATP + 4-Amino-2-methyl-5-(phosphooxymethyl)pyrimidine <=> ADP + 4-Amino-5-hydroxymethyl-2-methylpyrimidine diphosphate (R04509, EC 2.7.4.7). Catalysed by hydroxymethylpyrimidine/phosphomethylpyrimidine kinase: SB85_00945.
Step 8: 4-Amino-5-hydroxymethyl-2-methylpyrimidine diphosphate + 2-(2-Carboxy-4-methylthiazol-5-yl)ethyl phosphate => Thiamin monophosphate. 4-Amino-5-hydroxymethyl-2-methylpyrimidine diphosphate + 2-(2-Carboxy-4-methylthiazol-5-yl)ethyl phosphate <=> Thiamin monophosphate + Diphosphate + CO2 (R10712, EC 2.5.1.3). Catalysed by thiamine-phosphate pyrophosphorylase: SB85_17495.
Step 9: Thiamin monophosphate => Thiamin diphosphate. ATP + Thiamin monophosphate <=> ADP + Thiamin diphosphate (R00617, EC 2.7.4.16). Catalysed by thiamine-monophosphate kinase: SB85_09170.

## De novo pyrimidine biosynthesis, glutamine (+ PRPP) => UMP (module M00051, partly present)
Step 1: L-Glutamine => Carbamoyl phosphate. 2 ATP + L-Glutamine + HCO3- + H2O <=> 2 ADP + Orthophosphate + L-Glutamate + Carbamoyl phosphate (R00575, EC 6.3.5.5). Catalysed by carbamoyl-phosphate synthase large subunit: carB (SB85_01410); carbamoyl-phosphate synthase small subunit: SB85_01400.
Step 2: Carbamoyl phosphate => N-Carbamoyl-L-aspartate. Carbamoyl phosphate + L-Aspartate <=> Orthophosphate + N-Carbamoyl-L-aspartate (R01397, EC 2.1.3.2). Catalysed by aspartate carbamoyltransferase catalytic subunit: pyrB (SB85_19555).
Step 3: N-Carbamoyl-L-aspartate => (S)-Dihydroorotate. Reaction R01993. No gene is listed for this step.
Step 4: (S)-Dihydroorotate => Orotate. (S)-Dihydroorotate + Quinone <=> Orotate + Hydroquinone (R01868, EC 1.3.5.2). Catalysed by dihydroorotate dehydrogenase: SB85_01150.
Step 5: Orotate + 5-Phospho-alpha-D-ribose 1-diphosphate => Orotidine 5'-phosphate. Orotidine 5'-phosphate + Diphosphate <=> Orotate + 5-Phospho-alpha-D-ribose 1-diphosphate (R01870, EC 2.4.2.10). Catalysed by orotate phosphoribosyltransferase: pyrE (SB85_14960).
Step 6: Orotidine 5'-phosphate => UMP. Orotidine 5'-phosphate <=> UMP + CO2 (R00965, EC 4.1.1.23). Catalysed by orotidine-5'-phosphate decarboxylase: SB85_11955.

## Pyridoxal phosphate biosynthesis, erythrose-4P => pyridoxal-P (module M00124, partly present)
Step 1: D-Erythrose 4-phosphate <=> 4-Phospho-D-erythronate. Reaction R01825. No gene is listed for this step.
Step 2: 4-Phospho-D-erythronate <=> 2-Oxo-3-hydroxy-4-phosphobutanoate. Reaction R04210. No gene is listed for this step.
Step 3: 2-Oxo-3-hydroxy-4-phosphobutanoate <=> O-Phospho-4-hydroxy-L-threonine. O-Phospho-4-hydroxy-L-threonine + 2-Oxoglutarate <=> 2-Oxo-3-hydroxy-4-phosphobutanoate + L-Glutamate (R05085, EC 2.6.1.52). Catalysed by phosphoserine aminotransferase: SB85_03090.
Step 4: O-Phospho-4-hydroxy-L-threonine => 2-Amino-3-oxo-4-phosphonooxybutyrate. O-Phospho-4-hydroxy-L-threonine + NAD+ <=> 2-Amino-3-oxo-4-phosphonooxybutyrate + NADH + H+ (R05681, EC 1.1.1.262). Catalysed by 4-hydroxythreonine-4-phosphate dehydrogenase: SB85_08705.
Step 5: 2-Amino-3-oxo-4-phosphonooxybutyrate => 3-Amino-2-oxopropyl phosphate. 2-Amino-3-oxo-4-phosphonooxybutyrate <=> 3-Amino-2-oxopropyl phosphate + CO2 (R07406, EC 1.1.1.262). Catalysed by 4-hydroxythreonine-4-phosphate dehydrogenase: SB85_08705.
Step 6: 3-Amino-2-oxopropyl phosphate => Pyridoxine phosphate. 3-Amino-2-oxopropyl phosphate + 1-Deoxy-D-xylulose 5-phosphate <=> Pyridoxine phosphate + Orthophosphate + 2 H2O (R05838, EC 2.6.99.2). Catalysed by pyridoxine 5-phosphate synthase: SB85_12685.
Step 7: Pyridoxine phosphate => Pyridoxal phosphate. Pyridoxine phosphate + Oxygen <=> Hydrogen peroxide + Pyridoxal phosphate (R00278, EC 1.4.3.5). Catalysed by pyridoxamine 5'-phosphate oxidase: SB85_19675.

## Tetrahydrofolate biosynthesis, mediated by ribA and trpF, GTP => THF (module M00840, partly present)
Step 1: GTP => 2,5-Diamino-6-(5-phospho-D-ribosylamino)pyrimidin-4(3H)-one. Reaction R00425 (SB85_16055, SB85_09185), as in step 1 of module M00125.
Step 2: 2,5-Diamino-6-(5-phospho-D-ribosylamino)pyrimidin-4(3H)-one => Dihydroneopterin phosphate. Reaction R11072. No gene is listed for this step.
Step 3: Dihydroneopterin phosphate => 7,8-Dihydroneopterin. Reaction R04621. No gene is listed for this step.
Step 4: 7,8-Dihydroneopterin => 6-(Hydroxymethyl)-7,8-dihydropterin. 7,8-Dihydroneopterin <=> Glycolaldehyde + 6-(Hydroxymethyl)-7,8-dihydropterin (R03504, EC 4.1.2.25). Catalysed by 7,8-dihydroneopterin aldolase/epimerase/oxygenase: SB85_15170.
Step 5: 6-(Hydroxymethyl)-7,8-dihydropterin => 6-Hydroxymethyl-7,8-dihydropterin diphosphate. ATP + 6-(Hydroxymethyl)-7,8-dihydropterin <=> AMP + 6-Hydroxymethyl-7,8-dihydropterin diphosphate (R03503, EC 2.7.6.3). Catalysed by 2-amino-4-hydroxy-6-hydroxymethyldihydropteridine diphosphokinase: SB85_01065, SB85_16850.
Step 6: From the product of step 4: 6-(Hydroxymethyl)-7,8-dihydropterin => Dihydropteroate. Reaction R03066. No gene is listed for this step.
Step 7: From the product of step 5: 6-Hydroxymethyl-7,8-dihydropterin diphosphate => Dihydropteroate. Reaction R03067. No gene is listed for this step.
Step 8: Dihydropteroate => Dihydrofolate. ATP + Dihydropteroate + L-Glutamate <=> ADP + Orthophosphate + Dihydrofolate (R02237, EC 6.3.2.12, 6.3.2.17). Catalysed by dihydrofolate synthase / folylpolyglutamate synthase: SB85_07865.
Step 9: Dihydrofolate <=> Tetrahydrofolate. Tetrahydrofolate + NAD+ <=> Dihydrofolate + NADH + H+ (R00936, EC 1.5.1.3). Catalysed by dihydrofolate reductase: SB85_08725. Alternatively: Tetrahydrofolate + NADP+ <=> Dihydrofolate + NADPH + H+ (R00939, EC 1.5.1.3). Catalysed by dihydrofolate reductase: SB85_08725.

## Molybdenum cofactor biosynthesis, GTP => molybdenum cofactor (module M00880, partly present)
Step 1: GTP => (8S)-3',8-Cyclo-7,8-dihydroguanosine 5'-triphosphate. GTP + S-Adenosyl-L-methionine + Reduced acceptor <=> (8S)-3',8-Cyclo-7,8-dihydroguanosine 5'-triphosphate + 5'-Deoxyadenosine + L-Methionine + Acceptor (R09394, EC 4.1.99.22). Catalysed by GTP 3',8-cyclase: SB85_07630.
Step 2: (8S)-3',8-Cyclo-7,8-dihydroguanosine 5'-triphosphate => Precursor Z. (8S)-3',8-Cyclo-7,8-dihydroguanosine 5'-triphosphate + H2O <=> Precursor Z + Diphosphate (R11372, EC 4.6.1.17). Catalysed by cyclic pyranopterin monophosphate synthase: SB85_07620.
Step 3: Precursor Z => Molybdopterin. Precursor Z + 2 Thiocarboxy-[sulfur-carrier protein] <=> Molybdopterin + 2 Sulfur-carrier protein (R09395, EC 2.8.1.12). Catalysed by molybdopterin synthase catalytic subunit: SB85_07610.
Step 4: Molybdopterin => Adenylated molybdopterin. ATP + Molybdopterin <=> Diphosphate + Adenylated molybdopterin (R09726, EC 2.7.7.75). Catalysed by molybdopterin adenylyltransferase: SB85_08370.
Step 5: Adenylated molybdopterin => Molybdoenzyme molybdenum cofactor. Reaction R09735. No gene is listed for this step.

## C1-unit interconversion, prokaryotes (module M00140, partly present)
Step 1: Tetrahydrofolate => 5,10-Methylenetetrahydrofolate. 5,10-Methylenetetrahydrofolate + Glycine + H2O <=> Tetrahydrofolate + L-Serine (R00945, EC 2.1.2.1). Catalysed by glycine hydroxymethyltransferase: glyA (SB85_09210).
Step 2: 5,10-Methylenetetrahydrofolate <=> 5,10-Methenyltetrahydrofolate. 5,10-Methylenetetrahydrofolate + NADP+ <=> 5,10-Methenyltetrahydrofolate + NADPH (R01220, EC 1.5.1.5). Catalysed by methylenetetrahydrofolate dehydrogenase (NADP+) / methenyltetrahydrofolate cyclohydrolase: SB85_02785.
Step 3: 5,10-Methenyltetrahydrofolate <=> 10-Formyltetrahydrofolate. 5,10-Methenyltetrahydrofolate + H2O <=> 10-Formyltetrahydrofolate + H+ (R01655, EC 3.5.4.9). Catalysed by methylenetetrahydrofolate dehydrogenase (NADP+) / methenyltetrahydrofolate cyclohydrolase: SB85_02785.
Step 4: 10-Formyltetrahydrofolate => Tetrahydrofolate. Reaction R00943. No gene is listed for this step.

## Further reactions
* 1,4-Dihydroxy-2-naphthoyl-CoA => 1,4-Dihydroxy-2-naphthoate. 1,4-Dihydroxy-2-naphthoyl-CoA + H2O <=> 1,4-Dihydroxy-2-naphthoate + CoA (R07262, EC 3.1.2.28). Catalysed by 1,4-dihydroxy-2-naphthoyl-CoA hydrolase: SB85_13625.
* Demethylmenaquinol => Menaquinol. Demethylmenaquinol + S-Adenosyl-L-methionine <=> Menaquinol + S-Adenosyl-L-homocysteine (R09736, EC 2.1.1.163). Catalysed by demethylmenaquinone methyltransferase / 2-methoxy-6-polyprenyl-1,4-benzoquinol methylase: SB85_16560.
* Cob(II)yrinate a,c diamide => Adenosyl cobyrinate a,c diamide. 2 ATP + 2 Cob(II)yrinate a,c diamide + [Reduced NADPH---hemoprotein reductase] <=> 2 Triphosphate + 2 Adenosyl cobyrinate a,c diamide + [Oxidized NADPH---hemoprotein reductase] (R12184, EC 2.5.1.17). Catalysed by cob(I)alamin adenosyltransferase: SB85_08685.
* Coproporphyrin III => Fe-coproporphyrin III. Fe-coproporphyrin III + 2 H+ <=> Coproporphyrin III + Fe2+ (R11329, EC 4.99.1.9). Catalysed by protoporphyrin/coproporphyrin ferrochelatase: SB85_12100.
* D-Glucose 1-phosphate => UDP-glucose. UTP + D-Glucose 1-phosphate <=> Diphosphate + UDP-glucose (R00289, EC 2.7.7.9). Catalysed by UTP--glucose-1-phosphate uridylyltransferase: SB85_02870.
* UDP-glucose => UDP-glucuronate. UDP-glucose + H2O + 2 NAD+ <=> UDP-glucuronate + 2 NADH + 2 H+ (R00286, EC 1.1.1.22). Catalysed by UDPglucose 6-dehydrogenase: SB85_03425, SB85_09695.
* Thiamin monophosphate => Thiamine. Thiamin monophosphate + H2O <=> Thiamine + Orthophosphate (R02135, EC 3.1.3.1). Catalysed by alkaline phosphatase: SB85_05985.
* 3-Aminopropanal => beta-Alanine. 3-Aminopropanal + NAD+ + H2O <=> beta-Alanine + NADH + H+ (R00904, EC 1.2.1.3). Catalysed by aldehyde dehydrogenase (NAD+): SB85_04985.
* 8-Amino-7-(carboxyamino)nonanoate => Dethiobiotin. 8-Amino-7-(carboxyamino)nonanoate + ATP <=> Dethiobiotin + ADP + Orthophosphate (R12934, EC 6.3.3.3). Catalysed by dethiobiotin synthetase: SB85_09805.
* 7,8-Dihydroneopterin 3'-triphosphate => 7,8-Dihydroneopterin. 7,8-Dihydroneopterin 3'-triphosphate + 3 H2O <=> 7,8-Dihydroneopterin + 3 Orthophosphate (R04620, EC 3.1.3.1). Catalysed by alkaline phosphatase: SB85_05985.
* Phylloquinone => Phylloquinol. Phylloquinone + NADH + H+ <=> Phylloquinol + NAD+ (R03816, EC 1.6.5.2). Catalysed by NAD(P)H dehydrogenase (quinone): SB85_10595; NAD(P)H dehydrogenase (quinone): SB85_08395, SB85_10350; NAD(P)H dehydrogenase (quinone): SB85_12545.
* Heme => Heme O. Heme + H2O + trans,trans-Farnesyl diphosphate <=> Heme O + Diphosphate (R07411, EC 2.5.1.141). Catalysed by heme o synthase: SB85_15120.
* Heme O => Heme A. Heme O + H2O + 2 Acceptor <=> Heme A + 2 Reduced acceptor (R07412, EC 1.17.99.9). Catalysed by heme a synthase: SB85_15115.
* GTP => 7,8-Dihydroneopterin 3'-triphosphate. GTP + H2O <=> 7,8-Dihydroneopterin 3'-triphosphate + Formate (R00424, EC 3.5.4.16). Catalysed by GTP cyclohydrolase IA: SB85_13320; GTP cyclohydrolase IB: SB85_01050.
* 7,8-Dihydroneopterin 3'-triphosphate => 6-Pyruvoyltetrahydropterin. 7,8-Dihydroneopterin 3'-triphosphate <=> 6-Pyruvoyltetrahydropterin + Triphosphate (R04286, EC 4.2.3.12). Catalysed by 6-pyruvoyltetrahydropterin/6-carboxytetrahydropterin synthase: SB85_09795.
* 4-Methyl-5-(2-phosphooxyethyl)thiazole + 4-Amino-5-hydroxymethyl-2-methylpyrimidine diphosphate => Thiamin monophosphate. 4-Amino-5-hydroxymethyl-2-methylpyrimidine diphosphate + 4-Methyl-5-(2-phosphooxyethyl)thiazole <=> Diphosphate + Thiamin monophosphate (R03223, EC 2.5.1.3). Catalysed by thiamine-phosphate pyrophosphorylase: SB85_17495.
* Menaquinone => Menaquinol. Menaquinone + H+ + NADH <=> Menaquinol + NAD+ (R02964, EC 1.6.5.2). Catalysed by NAD(P)H dehydrogenase (quinone): SB85_10595; NAD(P)H dehydrogenase (quinone): SB85_08395, SB85_10350; NAD(P)H dehydrogenase (quinone): SB85_12545.
* NAD+ => NADP+. ATP + NAD+ <=> ADP + NADP+ (R00104, EC 2.7.1.23). Catalysed by NAD+ kinase: ppnK (SB85_03350).
* Dihydrofolate <=> Folate. Dihydrofolate + NAD+ <=> Folate + NADH + H+ (R02235, EC 1.5.1.3). Catalysed by dihydrofolate reductase: SB85_08725.
* Folate => Tetrahydrofolate. Tetrahydrofolate + 2 NAD+ <=> Folate + 2 NADH + 2 H+ (R00937, EC 1.5.1.3). Catalysed by dihydrofolate reductase: SB85_08725.
* Tetrahydrofolate <=> THF-L-glutamate. ATP + Tetrahydrofolate + L-Glutamate <=> ADP + Orthophosphate + THF-L-glutamate (R00942, EC 6.3.2.17). Catalysed by dihydrofolate synthase / folylpolyglutamate synthase: SB85_07865.
* Folate => Tetrahydrofolate. Tetrahydrofolate + 2 NADP+ <=> Folate + 2 NADPH + 2 H+ (R00940, EC 1.5.1.3). Catalysed by dihydrofolate reductase: SB85_08725.
* Dihydrofolate <=> Folate. Dihydrofolate + NADP+ <=> Folate + NADPH + H+ (R02236, EC 1.5.1.3). Catalysed by dihydrofolate reductase: SB85_08725.
* UDP-glucuronate <=> UDP-D-galacturonate (R01385, EC 5.1.3.6). Catalysed by UDP-glucuronate 4-epimerase: SB85_12355.
* 4-Amino-5-hydroxymethyl-2-methylpyrimidine => 4-Amino-2-methyl-5-(phosphooxymethyl)pyrimidine. ATP + 4-Amino-5-hydroxymethyl-2-methylpyrimidine <=> ADP + 4-Amino-2-methyl-5-(phosphooxymethyl)pyrimidine (R03471, EC 2.7.1.49). Catalysed by hydroxymethylpyrimidine/phosphomethylpyrimidine kinase: SB85_00945.
* Enzyme N6-(dihydrolipoyl)lysine <=> Enzyme N6-(lipoyl)lysine. Enzyme N6-(dihydrolipoyl)lysine + NAD+ <=> Enzyme N6-(lipoyl)lysine + NADH + H+ (R07618, EC 1.8.1.4). Catalysed by dihydrolipoyl dehydrogenase: SB85_03530, SB85_10055.
* Pyridoxal <=> Pyridoxal phosphate. ATP + Pyridoxal <=> ADP + Pyridoxal phosphate (R00174, EC 2.7.1.35). Catalysed by pyridoxine kinase: SB85_03575.
* L-Methionine => S-Adenosyl-L-methionine. Orthophosphate + Diphosphate + S-Adenosyl-L-methionine <=> ATP + L-Methionine + H2O (R00177, EC 2.5.1.6). Catalysed by S-adenosylmethionine synthetase: SB85_08880.
* Nicotinate => Nicotinate D-ribonucleotide. Nicotinate D-ribonucleotide + Diphosphate + ADP + Orthophosphate <=> Nicotinate + 5-Phospho-alpha-D-ribose 1-diphosphate + ATP + H2O + H+ (R01724, EC 6.3.4.21). Catalysed by nicotinate phosphoribosyltransferase: SB85_09345.
* Cob(I)alamin => Cobamide coenzyme. ATP + Cob(I)alamin <=> Triphosphate + Cobamide coenzyme (R01492, EC 2.5.1.17). Catalysed by cob(I)alamin adenosyltransferase: SB85_08685.
* Biopterin => Tetrahydrobiopterin. Tetrahydrobiopterin + 2 NADP+ <=> Biopterin + 2 NADPH + 2 H+ (R01812, EC 1.5.1.33). Catalysed by pteridine reductase: SB85_16855.
* Pyridoxine <=> Pyridoxine phosphate. ATP + Pyridoxine <=> ADP + Pyridoxine phosphate (R01909, EC 2.7.1.35). Catalysed by pyridoxine kinase: SB85_03575.
* 3-(4-Hydroxyphenyl)pyruvate => Homogentisate. 3-(4-Hydroxyphenyl)pyruvate + Oxygen <=> Homogentisate + CO2 (R02521, EC 1.13.11.27). Catalysed by 4-hydroxyphenylpyruvate dioxygenase: SB85_15750.
* Biopterin => 7,8-Dihydrobiopterin. 7,8-Dihydrobiopterin + NADP+ <=> Biopterin + NADPH + H+ (R12644, EC 1.5.1.33). Catalysed by pteridine reductase: SB85_16855.
* 7,8-Dihydrobiopterin => Tetrahydrobiopterin. Tetrahydrobiopterin + NADP+ <=> 7,8-Dihydrobiopterin + NADPH + H+ (R11765, EC 1.5.1.3, 1.5.1.33). Catalysed by dihydrofolate reductase: SB85_08725; pteridine reductase: SB85_16855.
* THF-polyglutamate <=> THF-polyglutamate. ATP + THF-polyglutamate(n) + L-Glutamate <=> ADP + Orthophosphate + THF-polyglutamate(n+1) (R04241, EC 6.3.2.17). Catalysed by dihydrofolate synthase / folylpolyglutamate synthase: SB85_07865.

## Modules complete in this genome
* Riboflavin biosynthesis, plants and bacteria, GTP => riboflavin/FMN/FAD (M00125)
* Adenine ribonucleotide biosynthesis, IMP => ADP,ATP (M00049)
* Pyrimidine ribonucleotide biosynthesis, UMP => UDP/UTP,CDP/CTP (M00052)
* Glutathione biosynthesis, glutamate => glutathione (M00118)
* Pantothenate biosynthesis, valine/L-aspartate => pantothenate (M00119)
* Coenzyme A biosynthesis, pantothenate => CoA (M00120)
* Heme biosynthesis, plants and bacteria, glutamate => heme (M00121)
* Biotin biosynthesis, pimeloyl-ACP/CoA => biotin (M00123)
* Siroheme biosynthesis, glutamyl-tRNA => siroheme (M00846)
* Lipoic acid biosynthesis, plants and bacteria, octanoyl-ACP => dihydrolipoyl-E2/H (M00881)
